B_fragilis_HM_710 (behzadk/ParaGEM): Energy Metabolism
Organism: an organism or community that the file does not name
4 reactions and 1 gene.
The model file names no subsystems; reactions are grouped by the subsystem or pathway that their identifiers have in BiGG, VMH, KEGG or MetaCyc, so a group may be only a fragment of its pathway.

1. Flavodoxin : nadp reductase (FLNDPR2r)
   2 Flavodoxin reduced + H+ + NADH + 2 NADP+ ⇌ 2 Flavodoxin semi oxidized + NAD+ + 2 NADPH  (cytosol)

2. Ferredoxin NADPH linked hydrogenase (HYDFDN2r)
   2 H2 + NADP+ + Ferredoxin (oxidized form 4:2) ⇌ 3 H+ + NADPH + Ferredoxin (reduced form 4:2)  (cytosol)

3. Cytochrome b Cytochrome c electron transfer (CYTBCYTC)
   Ferrocytochrome c C42H53FeN8O6S2 + Ferricytochrome c ⇌ Ferricytochrome b + Ferrocytochrome C  (cytosol)
   Genes: EIY96550_1

4. Cytochrome b Menaquinone oxidoreductase (CYTBMQOR2pp)
   Menaquinol 8 [cytosol] + 2 Ferricytochrome b [cytosol] → Menaquinone 8 [cytosol] + 2 H+ [periplasm] + 2 Ferrocytochrome c C42H53FeN8O6S2 [cytosol]